Path2Models BMID000000141569: genome-scale metabolic model of Fervidobacterium pennivorans (strain DSM 9078 / Ven5)
Generated automatically from KEGG and MetaCyc with the SuBliMinaL Toolbox for the Path2Models project (PMID 24180668). The file also holds 657 placeholder transport steps without genes, one for each metabolite, which are not listed.

The model has 622 reactions, 1256 metabolites and 367 genes. Metabolites by compartment: intracellular 612, extracellular 611, biomass 33.
The model assigns no subsystems; reactions are grouped by the KEGG pathway of their KEGG reaction, so a group may be only a fragment of its pathway. Arrows are two-way because the pipeline did not curate directions.

Subsystems (reactions, genes):
- Purine metabolism: 76, 53
- Pyrimidine metabolism: 67, 45
- Fatty acid biosynthesis: 41, 7
- Glycolysis / Gluconeogenesis: 31, 35
- Pyruvate metabolism: 26, 30
- One carbon pool by folate: 26, 13
- Cysteine and methionine metabolism: 25, 20
- Aminoacyl-tRNA biosynthesis: 24, 27
- Amino sugar and nucleotide sugar metabolism: 23, 25
- Arginine and proline metabolism: 22, 22
- Galactose metabolism: 20, 17
- Pentose phosphate pathway: 18, 22
- Glycine, serine and threonine metabolism: 18, 19
- Starch and sucrose metabolism: 18, 20
- Carbon fixation pathways in prokaryotes: 18, 37
- Alanine, aspartate and glutamate metabolism: 18, 19
- Citrate cycle (TCA cycle): 17, 23
- Terpenoid backbone biosynthesis: 17, 14
- Methane metabolism: 16, 23
- Carbon fixation in photosynthetic organisms: 16, 20
- Nicotinate and nicotinamide metabolism: 16, 14
- Folate biosynthesis: 15, 6
- Porphyrin and chlorophyll metabolism: 15, 10
- Pantothenate and CoA biosynthesis: 14, 8
- Peptidoglycan biosynthesis: 14, 11
- Valine, leucine and isoleucine degradation: 13, 20
- Lysine biosynthesis: 12, 13
- Glycerophospholipid metabolism: 12, 9
- Propanoate metabolism: 11, 15
- Glyoxylate and dicarboxylate metabolism: 11, 11
- Fructose and mannose metabolism: 10, 11
- Phenylalanine, tyrosine and tryptophan biosynthesis: 9, 4
- Thiamine metabolism: 9, 7
- Riboflavin metabolism: 9, 5
- Biotin metabolism: 9, 7
- Cyanoamino acid metabolism: 8, 5
- Butanoate metabolism: 7, 10
- Nitrogen metabolism: 7, 10
- Reactions with no subsystem: 7, 19
- Valine, leucine and isoleucine biosynthesis: 7, 1
- Histidine metabolism: 7, 6
- Selenocompound metabolism: 7, 5
- Glycerolipid metabolism: 7, 7
- D-Glutamine and D-glutamate metabolism: 6, 12
- Glutathione metabolism: 5, 3
- Biosynthesis of unsaturated fatty acids: 5, 5
- Phenylalanine metabolism: 5, 5
- Aminobenzoate degradation: 4, 5
- Taurine and hypotaurine metabolism: 3, 9
- Glucosinolate biosynthesis: 3, 1
- beta-Alanine metabolism: 3, 3
- Tyrosine metabolism: 3, 3
- Streptomycin biosynthesis: 3, 7
- Sphingolipid metabolism: 3, 3
- Fatty acid degradation: 2, 1
- Tryptophan metabolism: 2, 3
- Sulfur metabolism: 2, 4
- Isoquinoline alkaloid biosynthesis: 2, 3
- Tropane, piperidine and pyridine alkaloid biosynthesis: 2, 3
- Styrene degradation: 2, 2
- D-Alanine metabolism: 2, 3
- Polyketide sugar unit biosynthesis: 2, 5
- Lipoic acid metabolism: 2, 1
- Inositol phosphate metabolism: 1, 1
- Pentose and glucuronate interconversions: 1, 1
- Fatty acid elongation: 1, 1
- Synthesis and degradation of ketone bodies: 1, 1
- Lysine degradation: 1, 1
- Benzoate degradation: 1, 1
- Ubiquinone and other terpenoid-quinone biosynthesis: 1, 3
- Novobiocin biosynthesis: 1, 3
- Butirosin and neomycin biosynthesis: 1, 2
- Biosynthesis of vancomycin group antibiotics: 1, 2
- Vitamin B6 metabolism: 1, 2
- Zeatin biosynthesis: 1, 1
- Phenylpropanoid biosynthesis: 1, 2
- Biosynthesis of ansamycins: 1, 3
- Nitrotoluene degradation: 1, 4

Biomass reaction BIOMASS_REACTION: glycine + L-tyrosine zwitterion + L-aspartate(1-) + L-lysinium(1+) + L-threonine zwitterion + L-isoleucine zwitterion + L-leucine zwitterion + L-valine zwitterion + L-argininium(1+) + L-asparagine zwitterion + glutamate(1-) + L-glutamine zwitterion + L-proline + L-histidine zwitterion + L-alanine zwitterion + L-serine + L-cysteine zwitterion + L-methionine zwitterion + L-phenylalanine + L-tryptophan zwitterion + AMP + GMP(3-) + CMP + UMP(2-) + dAMP + dGMP(2-) + dCMP(2-) + dTMP + glycogen + ATP => ADP + phosphate + biomass